toluene degradation to 2-hydroxypentadienoate (via toluene-cis-diol) in an organism or community that the file does not name
Subsystem of ecoli (jotech/gapseq), a genome-scale metabolic model of an organism or community that the file does not name. It holds 6 reactions and 1 gene.

1. cis-1,2-dihydrobenzene-1,2-diol:NAD+ oxidoreductase (rxn00583_c0), EC 1.3.1.19
   NAD + cis-Benzeneglycol ⇌ H+ + NADH + Catechol  (cytosol)
   Genes: NP_417036.1

2. Toluene-cis-1,2-dihydrodiol:NAD+ oxidoreductase (rxn02860_c0), EC 1.3.1.19
   NAD + Toluene-cis-dihydrodiol ⇌ H+ + NADH + 3-Methylcatechol  (cytosol)
   Genes: NP_417036.1

3. rxn03655 (rxn03655_c0), EC 1.3.1.19
   NAD + Styrene cis-glycol ⇌ H+ + NADH + 3-Vinylcatechol  (cytosol)
   Genes: NP_417036.1

4. cis-1,2-dihydrobenzene-1,2-diol:NAD+ oxidoreductase (rxn04647_c0), EC 1.3.1.19
   NAD + 3,4,6-Trichloro-cis-1,2-dihydroxycyclohexa-3,5-diene → H+ + NADH + 3,4,6-Trichlorocatechol  (cytosol)
   Genes: NP_417036.1

5. cis-1,2-dihydrobenzene-1,2-diol:NAD+ oxidoreductase (rxn04672_c0), EC 1.3.1.19
   NAD + 3-Chloro-cis-1,2-dihydroxycyclohexa-3,5-diene ⇌ H+ + NADH + 3-Chlorocatechol  (cytosol)
   Genes: NP_417036.1

6. 1,2-dihydrophthalic acid:NAD+ oxidoreductase (rxn07517_c0), EC 1.3.1.19
   NAD + 1,2-Dihydrophthalic acid → H+ + NADH + Phthalate  (cytosol)
   Genes: NP_417036.1